Cardiolipin Biosynthesis CL(i-13:0/i-22:0/i-14:0/a-15:0) (SMP0060325, PW061275)

Organism: Homo sapiens
Category: Disease

Summary
Cardiolipin (CL) is an important component of the inner mitochondrial membrane where it constitutes about 20% of the total lipid composition. It is essential for the optimal function of numerous enzymes that are involved in mitochondrial energy metabolism. (Wikipedia) Cardiolipin biosynthesis occurs mainly in the mitochondria, but there also exists an alternative synthesis route for CDP-diacylglycerol that takes place in the endoplasmic reticulum. This second route may supplement this pathway. All membrane-localized enzymes are coloured dark green in the image. First, dihydroxyacetone phosphate (or glycerone phosphate) from glycolysis is used by the cytosolic enzyme glycerol-3-phosphate dehydrogenase [NAD(+)] to synthesize sn-glycerol 3-phosphate. Second, the mitochondrial outer membrane enzyme glycerol-3-phosphate acyltransferase esterifies an acyl-group to the sn-1 position of sn-glycerol 3-phosphate to form 1-acyl-sn-glycerol 3-phosphate (lysophosphatidic acid or LPA). Third, the enzyme 1-acyl-sn-glycerol-3-phosphate acyltransferase converts LPA into phosphatidic acid (PA or 1,2-diacyl-sn-glycerol 3-phosphate) by esterifying an acyl-group to the sn-2 position of the glycerol backbone. PA is then transferred to the inner mitochondrial membrane to continue cardiolipin synthesis. Fourth, magnesium-dependent phosphatidate cytidylyltransferase catalyzes the conversion of PA into CDP-diacylglycerol. Fifth, CDP-diacylglycerol--glycerol-3-phosphate 3-phosphatidyltransferase synthesizes phosphatidylglycerophosphate (PGP). Sixth, phosphatidylglycerophosphatase and protein-tyrosine phosphatase dephosphorylates PGP to form phosphatidylglycerol (PG). Last, cardiolipin synthase catalyzes the synthesis of cardiolipin by transferring a phosphatidyl group from a second CDP-diacylglycerol to PG. It requires a divalent metal cation cofactor. Newly synthesized cardiolipins undergo remodeling, a process carried out by the enzyme tafazzin. A mutated tafazzin gene disrupts this post-synthetic remodeling and causes Barth syndrome (BTHS), an X-linked human disease (PMID: 16973164). BTHS patients seem to lack acyl specificity and consequently, many potential cardiolipin species can exist (PMID: 16226238).

Reactions and transport
1. NADH + Dihydroxyacetone phosphate + Hydrogen Ion => NAD + Glycerol 3-phosphate; catalyst: Glycerol-3-phosphate dehydrogenase [NAD(+)], cytoplasmic (GPD1)
2. Isotridecanoyl-CoA + Glycerol 3-phosphate => Coenzyme A + LPA(i-13:0/0:0); catalyst: Glycerol-3-phosphate acyltransferase 1, mitochondrial (GPAM)
3. LPA(i-13:0/0:0) + Isodocosanoyl-CoA => Coenzyme A + PA(i-13:0/i-22:0); catalyst: 1-acyl-sn-glycerol-3-phosphate acyltransferase epsilon (AGPAT5)
4. Cytidine triphosphate + PA(i-13:0/i-22:0) => CDP-DG(i-13:0/i-22:0) + Pyrophosphate; catalyst: Phosphatidate cytidylyltransferase 2 (CDS2); EC 2.7.7.41
5. CDP-DG(i-13:0/i-22:0) + Glycerol 3-phosphate => Cytidine monophosphate + PGP(i-13:0/i-22:0); catalyst: CDP-diacylglycerol--glycerol-3-phosphate 3-phosphatidyltransferase, mitochondrial (PGS1); EC 2.7.8.5
6. Water + PGP(i-13:0/i-22:0) => PG(i-13:0/i-22:0) + Phosphate; catalyst: Phosphatidylglycerophosphatase and protein-tyrosine phosphatase 1 (PTPMT1)
7. PG(i-13:0/i-22:0) + CDP-DG(i-14:0/a-15:0) => Cytidine monophosphate + CL(i-13:0/i-22:0/i-14:0/a-15:0); catalyst: Cardiolipin synthase (CRLS1)

Linked pathways
Glycolysis via Dihydroxyacetone phosphate

Proteins
Phosphatidate cytidylyltransferase 2 (CDS2, O95674); Cardiolipin synthase (CRLS1, Q9UJA2); CDP-diacylglycerol--glycerol-3-phosphate 3-phosphatidyltransferase, mitochondrial (PGS1, Q32NB8); Glycerol-3-phosphate acyltransferase 1, mitochondrial (GPAM, Q9HCL2); Glycerol-3-phosphate dehydrogenase [NAD(+)], cytoplasmic (GPD1, P21695); Phosphatidylglycerophosphatase and protein-tyrosine phosphatase 1 (PTPMT1, Q8WUK0); 1-acyl-sn-glycerol-3-phosphate acyltransferase epsilon (AGPAT5, Q9NUQ2)

Metabolites
CDP-DG(i-13:0/i-22:0); CDP-DG(i-14:0/a-15:0); CL(i-13:0/i-22:0/i-14:0/a-15:0); Coenzyme A; Cytidine monophosphate; Cytidine triphosphate; Dihydroxyacetone phosphate; Glycerol 3-phosphate; Hydrogen Ion; Isodocosanoyl-CoA; Isotridecanoyl-CoA; LPA(i-13:0/0:0); NAD; NADH; PA(i-13:0/i-22:0); PG(i-13:0/i-22:0); PGP(i-13:0/i-22:0); Phosphate; Pyrophosphate; Water

References
PMID 16678169, PMID 21173190, PMID 22409430, PMID 18238778, PMID 16460752, PMID 24549054, PMID 7772607, PMID 14702039, PMID 17974005